A KEGG organism pathway
Organism: Pseudohongiella spirulinae (Prokaryotes > Bacteria > other Gammaproteobacteria > Pseudohongiella)
Genes are placed on KEGG's reference pathway by orthology. The organism may not use every step.

## Reaction sequence 1
(1) ADP => dADP. dADP + Thioredoxin disulfide + H2O <=> Thioredoxin + ADP (R02017, EC 1.17.4.1). Catalysed by ribonucleoside-diphosphate reductase alpha chain: PS2015_1370; ribonucleoside-diphosphate reductase beta chain: PS2015_1369.
(2) dADP <=> dATP. ATP + dADP <=> ADP + dATP (R01137, EC 2.7.4.6). Catalysed by nucleoside-diphosphate kinase: PS2015_1213.
(3) New starting compound: GDP => dGDP. dGDP + Thioredoxin disulfide + H2O <=> GDP + Thioredoxin (R02019, EC 1.17.4.1). Catalysed by ribonucleoside-diphosphate reductase alpha chain: PS2015_1370; ribonucleoside-diphosphate reductase beta chain: PS2015_1369.
(4) dGDP <=> dGTP. ATP + dGDP <=> ADP + dGTP (R01857, EC 2.7.4.6). Catalysed by nucleoside-diphosphate kinase: PS2015_1213.
(5) New starting compound: CDP => dCDP. dCDP + Thioredoxin disulfide + H2O <=> Thioredoxin + CDP (R02024, EC 1.17.4.1). Catalysed by ribonucleoside-diphosphate reductase alpha chain: PS2015_1370; ribonucleoside-diphosphate reductase beta chain: PS2015_1369.
(6) dCDP <=> dCTP. ATP + dCDP <=> ADP + dCTP (R02326, EC 2.7.4.6). Catalysed by nucleoside-diphosphate kinase: PS2015_1213.
(7) New starting compound: UDP <=> dUDP. dUDP + Thioredoxin disulfide + H2O <=> Thioredoxin + UDP (R02018, EC 1.17.4.1). Catalysed by ribonucleoside-diphosphate reductase alpha chain: PS2015_1370; ribonucleoside-diphosphate reductase beta chain: PS2015_1369.
(8) dUDP <=> dUTP. ATP + dUDP <=> ADP + dUTP (R02331, EC 2.7.4.6). Catalysed by nucleoside-diphosphate kinase: PS2015_1213.

## Reaction sequence 2
(1) IMP => Xanthosine 5'-phosphate. IMP + NAD+ + H2O <=> Xanthosine 5'-phosphate + NADH + H+ (R01130, EC 1.1.1.205). Catalysed by IMP dehydrogenase: PS2015_1227.
(2) Xanthosine 5'-phosphate => GMP. ATP + Xanthosine 5'-phosphate + Ammonia <=> AMP + Diphosphate + GMP (R01230, EC 6.3.5.2). Catalysed by GMP synthase (glutamine-hydrolysing): PS2015_1228. Alternatively: ATP + Xanthosine 5'-phosphate + L-Glutamine + H2O <=> AMP + Diphosphate + GMP + L-Glutamate (R01231, EC 6.3.5.2). Catalysed by GMP synthase (glutamine-hydrolysing): PS2015_1228.
(3) GMP <=> GDP. ATP + GMP <=> ADP + GDP (R00332, EC 2.7.4.8). Catalysed by guanylate kinase: PS2015_3024.
(4) GDP <=> GTP. ATP + GDP <=> ADP + GTP (R00330, EC 2.7.4.6). Catalysed by nucleoside-diphosphate kinase: PS2015_1213.

## Reaction sequence 3
(1) UMP <=> UDP. ATP + UMP <=> ADP + UDP (R00158, EC 2.7.4.22). Catalysed by uridylate kinase: PS2015_1382.
(2) UDP <=> UTP. ATP + UDP <=> ADP + UTP (R00156, EC 2.7.4.6). Catalysed by nucleoside-diphosphate kinase: PS2015_1213.
(3) UTP => CTP. ATP + UTP + Ammonia <=> ADP + Orthophosphate + CTP (R00571, EC 6.3.4.2). Catalysed by CTP synthase: PS2015_1398. Alternatively: ATP + UTP + L-Glutamine + H2O <=> ADP + Orthophosphate + CTP + L-Glutamate (R00573, EC 6.3.4.2). Catalysed by CTP synthase: PS2015_1398.
(4) CTP <=> CDP. ATP + CDP <=> ADP + CTP (R00570, EC 2.7.4.6). Catalysed by nucleoside-diphosphate kinase: PS2015_1213.

## Reaction sequence 4
(1) IMP => N6-(1,2-Dicarboxyethyl)-AMP. GTP + IMP + L-Aspartate <=> GDP + Orthophosphate + N6-(1,2-Dicarboxyethyl)-AMP (R01135, EC 6.3.4.4). Catalysed by adenylosuccinate synthase: PS2015_2596.
(2) N6-(1,2-Dicarboxyethyl)-AMP => AMP. N6-(1,2-Dicarboxyethyl)-AMP <=> Fumarate + AMP (R01083, EC 4.3.2.2). Catalysed by adenylosuccinate lyase: PS2015_1570.
(3) AMP <=> ADP. ATP + AMP <=> 2 ADP (R00127, EC 2.7.4.3). Catalysed by adenylate kinase: PS2015_1588.
(4) ADP <=> ATP. ATP + NDP <=> ADP + Nucleoside triphosphate (R00331, EC 2.7.4.6). Catalysed by nucleoside-diphosphate kinase: PS2015_1213.

## Reaction sequence 5 (genes listed for only part of it)
(1) UDP <=> dUDP. Reaction R02018 (PS2015_1370, PS2015_1369), as in step 7 of reaction sequence 1.
(2) dUDP <=> dUTP. Reaction R02331 (PS2015_1213), as in step 8 of reaction sequence 1.
(3) dUTP => dUMP. Reaction R02100. No gene is listed for this step.
(4) dUMP => dTMP. dUMP + 5,10-Methylenetetrahydrofolate <=> Dihydrofolate + dTMP (R02101, EC 2.1.1.45). Catalysed by thymidylate synthase: PS2015_148.
(5) dTMP => dTDP. ATP + dTMP <=> ADP + dTDP (R02094, EC 2.7.4.9). Catalysed by dTMP kinase: PS2015_1513, PS2015_1963.
(6) dTDP <=> dTTP. ATP + dTDP <=> ADP + dTTP (R02093, EC 2.7.4.6). Catalysed by nucleoside-diphosphate kinase: PS2015_1213.

## Reaction sequence 6 (genes listed for only part of it)
(1) AMP => IMP. Reaction R00181. No gene is listed for this step.
(2) IMP => Inosine. IMP + H2O <=> Inosine + Orthophosphate (R01126, EC 3.1.3.5, 3.1.3.-). Catalysed by 5'-nucleotidase: PS2015_1577; GMP/IMP 5'-nucleotidase: PS2015_443.
(3) From the substrate of step 1: AMP => Adenosine. AMP + H2O <=> Adenosine + Orthophosphate (R00183, EC 3.1.3.5). Catalysed by 5'-nucleotidase: PS2015_1577.
(4) Adenosine => Inosine. Adenosine + H2O <=> Inosine + Ammonia (R01560, EC 3.5.4.4). Catalysed by purine-nucleoside/S-methyl-5'-thioadenosine phosphorylase / adenosine deaminase: PS2015_2132.
(5) Inosine <=> Hypoxanthine. Inosine + Orthophosphate <=> Hypoxanthine + alpha-D-Ribose 1-phosphate (R01863, EC 2.4.2.1). Catalysed by purine-nucleoside/S-methyl-5'-thioadenosine phosphorylase / adenosine deaminase: PS2015_2132; purine/pyrimidine-nucleoside phosphorylase: PS2015_100.
(6) Hypoxanthine => Xanthine. Hypoxanthine + NAD+ + H2O <=> Xanthine + NADH + H+ (R01768, EC 1.17.1.4). Catalysed by xanthine dehydrogenase molybdenum-binding subunit: PS2015_2207; xanthine dehydrogenase YagS FAD-binding subunit: PS2015_2208; xanthine dehydrogenase YagT iron-sulfur-binding subunit: PS2015_2206.
(7) Xanthine => Urate. Xanthine + NAD+ + H2O <=> Urate + NADH + H+ (R02103, EC 1.17.1.4). Catalysed by xanthine dehydrogenase molybdenum-binding subunit: PS2015_2207; xanthine dehydrogenase YagS FAD-binding subunit: PS2015_2208; xanthine dehydrogenase YagT iron-sulfur-binding subunit: PS2015_2206.

## Reaction sequence 7
(1) GMP => Guanosine. GMP + H2O <=> Guanosine + Orthophosphate (R01227, EC 3.1.3.5, 3.1.3.-). Catalysed by 5'-nucleotidase: PS2015_1577; GMP/IMP 5'-nucleotidase: PS2015_443.
(2) Guanosine <=> Guanine. Guanosine + Orthophosphate <=> Guanine + alpha-D-Ribose 1-phosphate (R02147, EC 2.4.2.1). Catalysed by purine-nucleoside/S-methyl-5'-thioadenosine phosphorylase / adenosine deaminase: PS2015_2132; purine/pyrimidine-nucleoside phosphorylase: PS2015_100.
(3) Guanine => Xanthine. Guanine + H2O <=> Xanthine + Ammonia (R01676, EC 3.5.4.3). Catalysed by guanine deaminase: PS2015_2999.
(4) Xanthine => Urate. Reaction R02103 (PS2015_2207, PS2015_2208, PS2015_2206), as in step 7 of reaction sequence 6.

## Further reactions
AMP => Adenine. AMP + H2O <=> Adenine + D-Ribose 5-phosphate (R00182, EC 3.2.2.4). Catalysed by pyrimidine/purine-5'-nucleotide nucleosidase: PS2015_1261.
Hypoxanthine => IMP. IMP + Diphosphate <=> Hypoxanthine + 5-Phospho-alpha-D-ribose 1-diphosphate (R01132, EC 2.4.2.8). Catalysed by hypoxanthine phosphoribosyltransferase: PS2015_1828.
dGMP => Deoxyguanosine. dGMP + H2O <=> Deoxyguanosine + Orthophosphate (R01968, EC 3.1.3.5, 3.1.3.89). Catalysed by 5'-nucleotidase: PS2015_1577; 5'-deoxynucleotidase: PS2015_854.
Guanine => GMP. GMP + Diphosphate <=> Guanine + 5-Phospho-alpha-D-ribose 1-diphosphate (R01229, EC 2.4.2.8). Catalysed by hypoxanthine phosphoribosyltransferase: PS2015_1828.
dGMP <=> dGDP. ATP + dGMP <=> ADP + dGDP (R02090, EC 2.7.4.8). Catalysed by guanylate kinase: PS2015_3024.
CMP => Cytosine. CMP + H2O <=> Cytosine + D-Ribose 5-phosphate (R00510, EC 3.2.2.10). Catalysed by pyrimidine/purine-5'-nucleotide nucleosidase: PS2015_1261.
Cytosine => Uracil. Cytosine + H2O <=> Uracil + Ammonia (R00974, EC 3.5.4.1). Catalysed by cytosine/creatinine deaminase: PS2015_276.
UMP => Uridine. UMP + H2O <=> Uridine + Orthophosphate (R00963, EC 3.1.3.5). Catalysed by 5'-nucleotidase: PS2015_1577.
Uridine => UMP. ATP + Uridine <=> ADP + UMP (R00964, EC 2.7.1.48). Catalysed by uridine kinase: PS2015_280.
UMP => Uracil. UMP + H2O <=> Uracil + D-Ribose 5-phosphate (R12955, EC 3.2.2.10). Catalysed by pyrimidine/purine-5'-nucleotide nucleosidase: PS2015_1261.
Uridine => UMP. GTP + Uridine <=> GDP + UMP (R00968, EC 2.7.1.48). Catalysed by uridine kinase: PS2015_280.
Uridine <=> Uracil. Uridine + Orthophosphate <=> Uracil + alpha-D-Ribose 1-phosphate (R01876, EC 2.4.2.2). Catalysed by purine/pyrimidine-nucleoside phosphorylase: PS2015_100.
CMP => Cytidine. CMP + H2O <=> Cytidine + Orthophosphate (R00511, EC 3.1.3.5). Catalysed by 5'-nucleotidase: PS2015_1577.
Cytidine => CMP. ATP + Cytidine <=> ADP + CMP (R00513, EC 2.7.1.48). Catalysed by uridine kinase: PS2015_280.
CMP <=> CDP. ATP + CMP <=> ADP + CDP (R00512, EC 2.7.4.25). Catalysed by CMP/dCMP kinase: PS2015_1633.
Cytidine => CMP. GTP + Cytidine <=> GDP + CMP (R00517, EC 2.7.1.48). Catalysed by uridine kinase: PS2015_280.
Cytidine <=> Cytosine. Cytidine + Orthophosphate <=> Cytosine + alpha-D-Ribose 1-phosphate (R02296, EC 2.4.2.2). Catalysed by purine/pyrimidine-nucleoside phosphorylase: PS2015_100.
dUMP => dUDP. ATP + dUMP <=> ADP + dUDP (R02098, EC 2.7.4.9). Catalysed by dTMP kinase: PS2015_1513, PS2015_1963.
dUMP => Deoxyuridine. dUMP + H2O <=> Deoxyuridine + Orthophosphate (R02102, EC 3.1.3.5, 3.1.3.89). Catalysed by 5'-nucleotidase: PS2015_1577; 5'-deoxynucleotidase: PS2015_854.
dCMP => Deoxycytidine. dCMP + H2O <=> Deoxycytidine + Orthophosphate (R01664, EC 3.1.3.5, 3.1.3.89). Catalysed by 5'-nucleotidase: PS2015_1577; 5'-deoxynucleotidase: PS2015_854.
dCMP <=> dCDP. ATP + dCMP <=> ADP + dCDP (R01665, EC 2.7.4.25). Catalysed by CMP/dCMP kinase: PS2015_1633.
dCTP => dUTP. dCTP + H2O <=> dUTP + Ammonia (R02325, EC 3.5.4.13). Catalysed by dCTP deaminase: PS2015_1696.
dTMP => Thymidine. dTMP + H2O <=> Thymidine + Orthophosphate (R01569, EC 3.1.3.5, 3.1.3.89). Catalysed by 5'-nucleotidase: PS2015_1577; 5'-deoxynucleotidase: PS2015_854.
dTMP => Thymine. dTMP + H2O <=> Thymine + 2-Deoxy-D-ribose 1-phosphate (R12956, EC 3.2.2.10). Catalysed by pyrimidine/purine-5'-nucleotide nucleosidase: PS2015_1261.
Thymidine <=> Thymine. Thymidine + Orthophosphate <=> Thymine + 2-Deoxy-D-ribose 1-phosphate (R01570, EC 2.4.2.2, 2.4.2.4). Catalysed by thymidine phosphorylase: PS2015_337; purine/pyrimidine-nucleoside phosphorylase: PS2015_100.
dTTP => dTMP. dTTP + H2O <=> dTMP + Diphosphate (R11323, EC 3.6.1.9, 3.6.1.-). Catalysed by nucleoside triphosphate diphosphatase: PS2015_1589; nucleoside triphosphate pyrophosphatase: PS2015_772.
Adenosine <=> Adenine. Adenosine + Orthophosphate <=> Adenine + alpha-D-Ribose 1-phosphate (R01561, EC 2.4.2.1). Catalysed by purine-nucleoside/S-methyl-5'-thioadenosine phosphorylase / adenosine deaminase: PS2015_2132; purine/pyrimidine-nucleoside phosphorylase: PS2015_100.
Xanthine => Xanthosine 5'-phosphate. Xanthosine 5'-phosphate + Diphosphate <=> Xanthine + 5-Phospho-alpha-D-ribose 1-diphosphate (R02142, EC 2.4.2.8). Catalysed by hypoxanthine phosphoribosyltransferase: PS2015_1828.
Xanthosine 5'-phosphate => Xanthosine. Xanthosine 5'-phosphate + H2O <=> Xanthosine + Orthophosphate (R02719, EC 3.1.3.5). Catalysed by 5'-nucleotidase: PS2015_1577.
Xanthosine <=> Xanthine. Xanthosine + Orthophosphate <=> Xanthine + alpha-D-Ribose 1-phosphate (R02297, EC 2.4.2.1). Catalysed by purine/pyrimidine-nucleoside phosphorylase: PS2015_100.
ATP => AMP. ATP + H2O <=> AMP + Diphosphate (R00087, EC 3.6.1.9). Catalysed by nucleoside triphosphate diphosphatase: PS2015_1589.
GTP => GMP. GTP + H2O <=> GMP + Diphosphate (R00426, EC 3.6.1.9). Catalysed by nucleoside triphosphate diphosphatase: PS2015_1589.
UTP => UMP. UTP + H2O <=> UMP + Diphosphate (R00662, EC 3.6.1.9, 3.6.1.-). Catalysed by nucleoside triphosphate diphosphatase: PS2015_1589; nucleoside triphosphate pyrophosphatase: PS2015_772.
CTP => CMP. CTP + H2O <=> CMP + Diphosphate (R00515, EC 3.6.1.9, 3.6.1.-). Catalysed by nucleoside triphosphate diphosphatase: PS2015_1589; nucleoside triphosphate pyrophosphatase: PS2015_772.
XTP => Xanthosine 5'-phosphate. XTP + H2O <=> Xanthosine 5'-phosphate + Diphosphate (R02720, EC 3.6.1.66). Catalysed by XTP/dITP diphosphohydrolase: PS2015_154.
dIDP <=> dITP. ATP + dIDP <=> ADP + dITP (R03530, EC 2.7.4.6). Catalysed by nucleoside-diphosphate kinase: PS2015_1213.
dITP => 2'-Deoxyinosine 5'-phosphate. dITP + H2O <=> 2'-Deoxyinosine 5'-phosphate + Diphosphate (R03531, EC 3.6.1.66). Catalysed by XTP/dITP diphosphohydrolase: PS2015_154.
2'-Deoxyinosine 5'-phosphate => Deoxyinosine. 2'-Deoxyinosine 5'-phosphate + H2O <=> Deoxyinosine + Orthophosphate (R12958, EC 3.1.3.5, 3.1.3.89). Catalysed by 5'-nucleotidase: PS2015_1577; 5'-deoxynucleotidase: PS2015_854.
IDP <=> ITP. ATP + IDP <=> ADP + ITP (R00722, EC 2.7.4.6). Catalysed by nucleoside-diphosphate kinase: PS2015_1213.
dAMP <=> dADP. ATP + dAMP <=> ADP + dADP (R01547, EC 2.7.4.3). Catalysed by adenylate kinase: PS2015_1588.
dAMP => Deoxyadenosine. dAMP + H2O <=> Deoxyadenosine + Orthophosphate (R02088, EC 3.1.3.5, 3.1.3.89). Catalysed by 5'-nucleotidase: PS2015_1577; 5'-deoxynucleotidase: PS2015_854.

The pathway described above: Nucleotide metabolism - Pseudohongiella spirulinae
KEGG pathway pspi01232
Class: Pathway map

## Modules complete in this genome
Adenine ribonucleotide biosynthesis, IMP => ADP,ATP (M00049)
Guanine ribonucleotide biosynthesis, IMP => GDP,GTP (M00050)
Pyrimidine ribonucleotide biosynthesis, UMP => UDP/UTP,CDP/CTP (M00052)
Deoxyribonucleotide biosynthesis, ADP/GDP/CDP/UDP => dATP/dGTP/dCTP/dUTP (M00053)
